iCW773_retgems (tibbdc/mcCGL1): Arginine and proline metabolism
Organism: Corynebacterium glutamicum ATCC 13032
18 reactions and 17 genes.
The model file names no subsystems; reactions are grouped by the subsystem or pathway that their identifiers have in BiGG, VMH, KEGG or MetaCyc, so a group may be only a fragment of its pathway.

- 4-Aminobutanoate + 2-Oxoglutarate → L-Glutamate + Succinic semialdehyde in the cytosol. 4-aminobutyrate transaminase (ABTA) (EC 2.6.1.19), encoded by gabT [Cgl0479].
- Acetyl-CoA + L-Glutamate → N-Acetyl-L-glutamate + CoA + H+ in the cytosol. N-acetylglutamate synthase (ACGS) (EC 2.3.1.1), encoded by argJ [Cgl1395].
- N-Acetyl-L-glutamate + ATP → N-Acetyl-L-glutamyl 5-phosphate + ADP in the cytosol. acetylglutamate kinase (ACGK) (EC 2.7.2.8), encoded by argB(Cgl1396) [Cgl1396].
- ATP + L-Glutamate → ADP + L-Glutamate 5-phosphate in the cytosol. glutamate 5-kinase (GLU5K) (EC 2.7.2.11), encoded by proB [Cgl2356].
- L-Glutamate 5-phosphate + H+ + NADPH → L-Glutamate 5-semialdehyde + NADP+ + Phosphate in the cytosol. glutamate-5-semialdehyde dehydrogenase (G5SD) (EC 1.2.1.41), encoded by CGL_RS11670 [Cgl2354].
- L-Glutamate 5-semialdehyde → 1-Pyrroline-5-carboxylate + H2O + H+ in the cytosol. L-glutamate 5-semialdehyde dehydratase (spontaneous) (G5SADs), no gene assigned.
- 1-Pyrroline-5-carboxylate + 2 H2O + NAD+ → L-Glutamate + H+ + NADH in the cytosol. 1-pyrroline-5-carboxylate dehydrogenase (P5CD) (EC 1.2.1.88), encoded by putA(Cgl0099) [Cgl0099].
- 1-Pyrroline-5-carboxylate + 2 H+ + NADPH → NADP+ + L-Proline in the cytosol. pyrroline-5-carboxylate reductase (P5CR) (EC 1.5.1.2), encoded by proC [Cgl0410].
- FAD + L-Proline → 1-Pyrroline-5-carboxylate + FADH2 + H+ in the cytosol. Proline dehydrogenase (PROD2) (EC 1.5.5.2), encoded by putA(Cgl0099) [Cgl0099].
- N2-Acetyl-L-ornithine + H2O → Acetate + Ornithine in the cytosol. acetylornithine deacetylase (ACODA) (EC 3.5.1.16), encoded by CGL_RS14090 [Cgl2829].
- Carbamoyl phosphate + Ornithine → L-Citrulline + H+ + Phosphate in the cytosol. ornithine carbamoyltransferase (OCBT) (EC 2.1.3.3), encoded by argF [Cgl1398].
- L-Aspartate + ATP + L-Citrulline → AMP + N(omega)-(L-Arginino)succinate + H+ + Diphosphate in the cytosol. argininosuccinate synthase (ARGSS) (EC 6.3.4.5), encoded by CGL_RS06995 [Cgl1400].
- N(omega)-(L-Arginino)succinate → L-Arginine + Fumarate in the cytosol. argininosuccinate lyase (ARGSL) (EC 4.3.2.1), encoded by argH [Cgl1401].
- N2-Acetyl-L-ornithine + 2-Oxoglutarate → N-Acetyl-L-glutamate 5-semialdehyde + L-Glutamate in the cytosol. acetylornithine transaminase (ACOTA) (EC 2.6.1.11), encoded by CGL_RS06980 [Cgl1397].
- N-Acetyl-L-glutamate 5-semialdehyde + NADP+ + Phosphate → N-Acetyl-L-glutamyl 5-phosphate + H+ + NADPH in the cytosol. N-acetyl-g-glutamyl-phosphate reductase (AGPR) (EC 1.2.1.38), encoded by argC [Cgl1394].
- 2 ATP + L-Glutamine + H2O + Bicarbonate → 2 ADP + Carbamoyl phosphate + L-Glutamate + 2 H+ + Phosphate in the cytosol. carbamoyl-phosphate synthase (glutamine-hydrolysing) (CBPS) (EC 6.3.5.5), encoded by carB [Cgl1609] and carA [Cgl1610].
- S-Adenosylmethioninamine + Putrescine → 5-Methylthioadenosine + H+ + Spermidine in the cytosol. spermidine synthase (SPMS) (EC 2.5.1.16), encoded by CGL_RS13465 [Cgl2702].
- Acetyl-CoA + Spermidine → N1-Acetylspermidine + CoA + H+ in the cytosol. Spermidine acetyltransferase (SPMDAT1) (EC 2.3.1.57), encoded by CGL_RS06165 [Cgl1237].

Genes: gabT, argB(Cgl1396), argJ, CGL_RS14090, CGL_RS06980, argC, argH, carB, carA, CGL_RS11670, proB, argF, putA(Cgl0099), proC, CGL_RS06165, CGL_RS13465, CGL_RS06995